# Metabolic pathways - Tripterygium wilfordii (thunder duke vine) (part 1 of 10)
KEGG pathway twl01100
Organism: Tripterygium wilfordii (thunder duke vine) (Eukaryotes > Plants > Eudicots > Bittersweet family)
Projected from a reference pathway through KEGG orthologs, so not all of it need apply to this organism.
Class: Pathway map

Fatty acid biosynthesis, elongation (module M00083, complete in this genome):
Step 1: Acetyl-[acyl-carrier protein] + Malonyl-[acyl-carrier protein] <=> Acetoacetyl-[acp]. Acetyl-[acyl-carrier protein] + Malonyl-[acyl-carrier protein] <=> Acetoacetyl-[acp] + CO2 + Acyl-carrier protein (R04355, EC 2.3.1.179). Catalysed by 3-oxoacyl-[acyl-carrier-protein] synthase II: 120003563.
Step 2: Acetoacetyl-[acp] <=> (3R)-3-Hydroxybutanoyl-[acyl-carrier protein]. (3R)-3-Hydroxybutanoyl-[acyl-carrier protein] + NADP+ <=> Acetoacetyl-[acp] + NADPH + H+ (R04533, EC 1.1.1.100). Catalysed by 3-oxoacyl-[acyl-carrier protein] reductase: 119996036, 120007570, 120017332.
Step 3: (3R)-3-Hydroxybutanoyl-[acyl-carrier protein] <=> But-2-enoyl-[acyl-carrier protein]. (3R)-3-Hydroxybutanoyl-[acyl-carrier protein] <=> But-2-enoyl-[acyl-carrier protein] + H2O (R04428, EC 4.2.1.59). Catalysed by 3-hydroxyacyl-[acyl-carrier-protein] dehydratase: 120003537.
Step 4: But-2-enoyl-[acyl-carrier protein] <=> Butyryl-[acp]. Butyryl-[acp] + NAD+ <=> But-2-enoyl-[acyl-carrier protein] + NADH + H+ (R04429, EC 1.3.1.9). Catalysed by enoyl-[acyl-carrier protein] reductase I: 119997361. Alternatively: Butyryl-[acp] + NADP+ <=> But-2-enoyl-[acyl-carrier protein] + NADPH + H+ (R04430, EC 1.3.1.10, 1.3.1.-). Catalysed by enoyl-[acyl-carrier protein] reductase I: 119997361; mitochondrial enoyl-[acyl-carrier protein] reductase / trans-2-enoyl-CoA reductase: 120003034.
Step 5: Butyryl-[acp] + Malonyl-[acyl-carrier protein] <=> 3-Oxohexanoyl-[acp]. Butyryl-[acp] + Malonyl-[acyl-carrier protein] <=> 3-Oxohexanoyl-[acp] + CO2 + Acyl-carrier protein (R04952, EC 2.3.1.179). Catalysed by 3-oxoacyl-[acyl-carrier-protein] synthase II: 120003563.
Step 6: 3-Oxohexanoyl-[acp] <=> (3R)-3-Hydroxyhexanoyl-[acyl-carrier protein]. (3R)-3-Hydroxyhexanoyl-[acyl-carrier protein] + NADP+ <=> 3-Oxohexanoyl-[acp] + NADPH + H+ (R04953, EC 1.1.1.100). Catalysed by 3-oxoacyl-[acyl-carrier protein] reductase: 119996036, 120007570, 120017332.
Step 7: (3R)-3-Hydroxyhexanoyl-[acyl-carrier protein] <=> trans-Hex-2-enoyl-[acp]. (3R)-3-Hydroxyhexanoyl-[acyl-carrier protein] <=> trans-Hex-2-enoyl-[acp] + H2O (R04954, EC 4.2.1.59). Catalysed by 3-hydroxyacyl-[acyl-carrier-protein] dehydratase: 120003537.
Step 8: trans-Hex-2-enoyl-[acp] <=> Hexanoyl-[acp]. Hexanoyl-[acp] + NAD+ <=> trans-Hex-2-enoyl-[acp] + NADH + H+ (R04955, EC 1.3.1.9). Catalysed by enoyl-[acyl-carrier protein] reductase I: 119997361. Alternatively: Hexanoyl-[acp] + NADP+ <=> trans-Hex-2-enoyl-[acp] + NADPH + H+ (R04956, EC 1.3.1.10, 1.3.1.-). Catalysed by enoyl-[acyl-carrier protein] reductase I: 119997361; mitochondrial enoyl-[acyl-carrier protein] reductase / trans-2-enoyl-CoA reductase: 120003034.
Step 9: Hexanoyl-[acp] + Malonyl-[acyl-carrier protein] <=> 3-Oxooctanoyl-[acp]. Hexanoyl-[acp] + Malonyl-[acyl-carrier protein] <=> 3-Oxooctanoyl-[acp] + CO2 + Acyl-carrier protein (R04957, EC 2.3.1.179). Catalysed by 3-oxoacyl-[acyl-carrier-protein] synthase II: 120003563.
Step 10: 3-Oxooctanoyl-[acp] <=> (3R)-3-Hydroxyoctanoyl-[acyl-carrier protein]. (3R)-3-Hydroxyoctanoyl-[acyl-carrier protein] + NADP+ <=> 3-Oxooctanoyl-[acp] + NADPH + H+ (R04536, EC 1.1.1.100). Catalysed by 3-oxoacyl-[acyl-carrier protein] reductase: 119996036, 120007570, 120017332.
Step 11: (3R)-3-Hydroxyoctanoyl-[acyl-carrier protein] <=> trans-Oct-2-enoyl-[acp]. (3R)-3-Hydroxyoctanoyl-[acyl-carrier protein] <=> trans-Oct-2-enoyl-[acp] + H2O (R04537, EC 4.2.1.59). Catalysed by 3-hydroxyacyl-[acyl-carrier-protein] dehydratase: 120003537.
Step 12: trans-Oct-2-enoyl-[acp] <=> Octanoyl-[acp]. Octanoyl-[acp] + NAD+ <=> trans-Oct-2-enoyl-[acp] + NADH + H+ (R04958, EC 1.3.1.9). Catalysed by enoyl-[acyl-carrier protein] reductase I: 119997361. Alternatively: Octanoyl-[acp] + NADP+ <=> trans-Oct-2-enoyl-[acp] + NADPH + H+ (R04959, EC 1.3.1.10, 1.3.1.-). Catalysed by enoyl-[acyl-carrier protein] reductase I: 119997361; mitochondrial enoyl-[acyl-carrier protein] reductase / trans-2-enoyl-CoA reductase: 120003034.
Step 13: Octanoyl-[acp] + Malonyl-[acyl-carrier protein] <=> 3-Oxodecanoyl-[acp]. Octanoyl-[acp] + Malonyl-[acyl-carrier protein] <=> 3-Oxodecanoyl-[acp] + CO2 + Acyl-carrier protein (R04960, EC 2.3.1.179). Catalysed by 3-oxoacyl-[acyl-carrier-protein] synthase II: 120003563.
Step 14: 3-Oxodecanoyl-[acp] <=> (3R)-3-Hydroxydecanoyl-[acyl-carrier protein]. (3R)-3-Hydroxydecanoyl-[acyl-carrier protein] + NADP+ <=> 3-Oxodecanoyl-[acp] + NADPH (R04534, EC 1.1.1.100). Catalysed by 3-oxoacyl-[acyl-carrier protein] reductase: 119996036, 120007570, 120017332.
Step 15: (3R)-3-Hydroxydecanoyl-[acyl-carrier protein] <=> trans-Dec-2-enoyl-[acp]. (3R)-3-Hydroxydecanoyl-[acyl-carrier protein] <=> trans-Dec-2-enoyl-[acp] + H2O (R04535, EC 4.2.1.59). Catalysed by 3-hydroxyacyl-[acyl-carrier-protein] dehydratase: 120003537.
Step 16: trans-Dec-2-enoyl-[acp] <=> Decanoyl-[acp]. Decanoyl-[acp] + NAD+ <=> trans-Dec-2-enoyl-[acp] + NADH + H+ (R04961, EC 1.3.1.9). Catalysed by enoyl-[acyl-carrier protein] reductase I: 119997361. Alternatively: Decanoyl-[acp] + NADP+ <=> trans-Dec-2-enoyl-[acp] + NADPH + H+ (R04962, EC 1.3.1.10, 1.3.1.-). Catalysed by enoyl-[acyl-carrier protein] reductase I: 119997361; mitochondrial enoyl-[acyl-carrier protein] reductase / trans-2-enoyl-CoA reductase: 120003034.
Step 17: Decanoyl-[acp] + Malonyl-[acyl-carrier protein] <=> 3-Oxododecanoyl-[acp]. Decanoyl-[acp] + Malonyl-[acyl-carrier protein] <=> 3-Oxododecanoyl-[acp] + CO2 + Acyl-carrier protein (R04963, EC 2.3.1.179). Catalysed by 3-oxoacyl-[acyl-carrier-protein] synthase II: 120003563.
Step 18: 3-Oxododecanoyl-[acp] <=> (3R)-3-Hydroxydodecanoyl-[acyl-carrier protein]. (3R)-3-Hydroxydodecanoyl-[acyl-carrier protein] + NADP+ <=> 3-Oxododecanoyl-[acp] + NADPH + H+ (R04964, EC 1.1.1.100). Catalysed by 3-oxoacyl-[acyl-carrier protein] reductase: 119996036, 120007570, 120017332.
Step 19: (3R)-3-Hydroxydodecanoyl-[acyl-carrier protein] <=> trans-Dodec-2-enoyl-[acp]. (3R)-3-Hydroxydodecanoyl-[acyl-carrier protein] <=> trans-Dodec-2-enoyl-[acp] + H2O (R04965, EC 4.2.1.59). Catalysed by 3-hydroxyacyl-[acyl-carrier-protein] dehydratase: 120003537.
Step 20: trans-Dodec-2-enoyl-[acp] <=> Dodecanoyl-[acyl-carrier protein]. Dodecanoyl-[acyl-carrier protein] + NAD+ <=> trans-Dodec-2-enoyl-[acp] + NADH + H+ (R04724, EC 1.3.1.9). Catalysed by enoyl-[acyl-carrier protein] reductase I: 119997361. Alternatively: Dodecanoyl-[acyl-carrier protein] + NADP+ <=> trans-Dodec-2-enoyl-[acp] + NADPH + H+ (R04725, EC 1.3.1.10, 1.3.1.-). Catalysed by enoyl-[acyl-carrier protein] reductase I: 119997361; mitochondrial enoyl-[acyl-carrier protein] reductase / trans-2-enoyl-CoA reductase: 120003034.
Step 21: Dodecanoyl-[acyl-carrier protein] + Malonyl-[acyl-carrier protein] <=> 3-Oxotetradecanoyl-[acp]. Dodecanoyl-[acyl-carrier protein] + Malonyl-[acyl-carrier protein] <=> 3-Oxotetradecanoyl-[acp] + CO2 + Acyl-carrier protein (R04726, EC 2.3.1.179). Catalysed by 3-oxoacyl-[acyl-carrier-protein] synthase II: 120003563.
Step 22: 3-Oxotetradecanoyl-[acp] <=> (3R)-3-Hydroxytetradecanoyl-[acyl-carrier protein]. (3R)-3-Hydroxytetradecanoyl-[acyl-carrier protein] + NADP+ <=> 3-Oxotetradecanoyl-[acp] + NADPH + H+ (R04566, EC 1.1.1.100). Catalysed by 3-oxoacyl-[acyl-carrier protein] reductase: 119996036, 120007570, 120017332.
Step 23: (3R)-3-Hydroxytetradecanoyl-[acyl-carrier protein] <=> trans-Tetradec-2-enoyl-[acp]. (3R)-3-Hydroxytetradecanoyl-[acyl-carrier protein] <=> trans-Tetradec-2-enoyl-[acp] + H2O (R04568, EC 4.2.1.59). Catalysed by 3-hydroxyacyl-[acyl-carrier-protein] dehydratase: 120003537.
Step 24: trans-Tetradec-2-enoyl-[acp] <=> Tetradecanoyl-[acp]. Tetradecanoyl-[acp] + NAD+ <=> trans-Tetradec-2-enoyl-[acp] + NADH + H+ (R04966, EC 1.3.1.9). Catalysed by enoyl-[acyl-carrier protein] reductase I: 119997361. Alternatively: Tetradecanoyl-[acp] + NADP+ <=> trans-Tetradec-2-enoyl-[acp] + NADPH + H+ (R04967, EC 1.3.1.10, 1.3.1.-). Catalysed by enoyl-[acyl-carrier protein] reductase I: 119997361; mitochondrial enoyl-[acyl-carrier protein] reductase / trans-2-enoyl-CoA reductase: 120003034.
Step 25: Tetradecanoyl-[acp] + Malonyl-[acyl-carrier protein] <=> 3-Oxohexadecanoyl-[acp]. Tetradecanoyl-[acp] + Malonyl-[acyl-carrier protein] <=> 3-Oxohexadecanoyl-[acp] + CO2 + Acyl-carrier protein (R04968, EC 2.3.1.179). Catalysed by 3-oxoacyl-[acyl-carrier-protein] synthase II: 120003563.
Step 26: 3-Oxohexadecanoyl-[acp] <=> (3R)-3-Hydroxypalmitoyl-[acyl-carrier protein]. (3R)-3-Hydroxypalmitoyl-[acyl-carrier protein] + NADP+ <=> 3-Oxohexadecanoyl-[acp] + NADPH + H+ (R04543, EC 1.1.1.100). Catalysed by 3-oxoacyl-[acyl-carrier protein] reductase: 119996036, 120007570, 120017332.
Step 27: (3R)-3-Hydroxypalmitoyl-[acyl-carrier protein] <=> trans-Hexadec-2-enoyl-[acp]. (3R)-3-Hydroxypalmitoyl-[acyl-carrier protein] <=> trans-Hexadec-2-enoyl-[acp] + H2O (R04544, EC 4.2.1.59). Catalysed by 3-hydroxyacyl-[acyl-carrier-protein] dehydratase: 120003537.
Step 28: trans-Hexadec-2-enoyl-[acp] <=> Hexadecanoyl-[acp]. Hexadecanoyl-[acp] + NAD+ <=> trans-Hexadec-2-enoyl-[acp] + NADH + H+ (R04969, EC 1.3.1.9). Catalysed by enoyl-[acyl-carrier protein] reductase I: 119997361. Alternatively: Hexadecanoyl-[acp] + NADP+ <=> trans-Hexadec-2-enoyl-[acp] + NADPH + H+ (R04970, EC 1.3.1.10, 1.3.1.-). Catalysed by enoyl-[acyl-carrier protein] reductase I: 119997361; mitochondrial enoyl-[acyl-carrier protein] reductase / trans-2-enoyl-CoA reductase: 120003034.

beta-Oxidation (module M00087, complete in this genome):
Step 1: Palmitoyl-CoA <=> trans-Hexadec-2-enoyl-CoA. Palmitoyl-CoA + FAD <=> trans-Hexadec-2-enoyl-CoA + FADH2 (R01279, EC 1.3.3.6, 1.3.8.7). Catalysed by acyl-CoA oxidase: 119981020, 119982355, 119986484, 119995287, 119995707, 120013752; acyl-CoA dehydrogenase: 120000006, 120013461.
Step 2: trans-Hexadec-2-enoyl-CoA <=> (S)-3-Hydroxyhexadecanoyl-CoA. (S)-3-Hydroxyhexadecanoyl-CoA <=> trans-Hexadec-2-enoyl-CoA + H2O (R04738, EC 4.2.1.17). Catalysed by enoyl-CoA hydratase: 120014062; enoyl-CoA hydratase/3-hydroxyacyl-CoA dehydrogenase: 119996085, 120000391, 120005871.
Step 3: (S)-3-Hydroxyhexadecanoyl-CoA <=> 3-Oxopalmitoyl-CoA. (S)-3-Hydroxyhexadecanoyl-CoA + NAD+ <=> 3-Oxopalmitoyl-CoA + NADH + H+ (R04737, EC 1.1.1.211, 1.1.1.35). Catalysed by enoyl-CoA hydratase/3-hydroxyacyl-CoA dehydrogenase: 119996085, 120000391, 120005871.
Step 4: 3-Oxopalmitoyl-CoA <=> Tetradecanoyl-CoA + Acetyl-CoA. Reaction R03991. No gene is listed for this step.
Step 5: Tetradecanoyl-CoA <=> trans-Tetradec-2-enoyl-CoA. Tetradecanoyl-CoA + FAD <=> trans-Tetradec-2-enoyl-CoA + FADH2 (R03990, EC 1.3.3.6, 1.3.8.7). Catalysed by acyl-CoA oxidase: 119981020, 119982355, 119986484, 119995287, 119995707, 120013752; acyl-CoA dehydrogenase: 120000006, 120013461.
Step 6: trans-Tetradec-2-enoyl-CoA <=> (S)-3-Hydroxytetradecanoyl-CoA. (S)-3-Hydroxytetradecanoyl-CoA <=> trans-Tetradec-2-enoyl-CoA + H2O (R04740, EC 4.2.1.17). Catalysed by enoyl-CoA hydratase: 120014062; enoyl-CoA hydratase/3-hydroxyacyl-CoA dehydrogenase: 119996085, 120000391, 120005871.
Step 7: (S)-3-Hydroxytetradecanoyl-CoA <=> 3-Oxotetradecanoyl-CoA. (S)-3-Hydroxytetradecanoyl-CoA + NAD+ <=> 3-Oxotetradecanoyl-CoA + NADH (R04739, EC 1.1.1.211, 1.1.1.35). Catalysed by enoyl-CoA hydratase/3-hydroxyacyl-CoA dehydrogenase: 119996085, 120000391, 120005871.
Step 8: 3-Oxotetradecanoyl-CoA <=> Lauroyl-CoA + Acetyl-CoA. Reaction R03858. No gene is listed for this step.
Step 9: Lauroyl-CoA <=> 2-trans-Dodecenoyl-CoA. Lauroyl-CoA + FAD <=> 2-trans-Dodecenoyl-CoA + FADH2 (R03857, EC 1.3.3.6, 1.3.8.7). Catalysed by acyl-CoA oxidase: 119981020, 119982355, 119986484, 119995287, 119995707, 120013752; acyl-CoA dehydrogenase: 120000006, 120013461.
Step 10: 2-trans-Dodecenoyl-CoA <=> (S)-3-Hydroxydodecanoyl-CoA. (S)-3-Hydroxydodecanoyl-CoA <=> 2-trans-Dodecenoyl-CoA + H2O (R04170, EC 4.2.1.17). Catalysed by enoyl-CoA hydratase: 120014062; enoyl-CoA hydratase/3-hydroxyacyl-CoA dehydrogenase: 119996085, 120000391, 120005871.
Step 11: (S)-3-Hydroxydodecanoyl-CoA <=> 3-Oxododecanoyl-CoA. (S)-3-Hydroxydodecanoyl-CoA + NAD+ <=> 3-Oxododecanoyl-CoA + NADH + H+ (R04741, EC 1.1.1.211, 1.1.1.35). Catalysed by enoyl-CoA hydratase/3-hydroxyacyl-CoA dehydrogenase: 119996085, 120000391, 120005871.
Step 12: 3-Oxododecanoyl-CoA <=> Decanoyl-CoA + Acetyl-CoA. Reaction R04742. No gene is listed for this step.
Step 13: Decanoyl-CoA <=> trans-Dec-2-enoyl-CoA. Decanoyl-CoA + FAD <=> trans-Dec-2-enoyl-CoA + FADH2 (R04754, EC 1.3.3.6, 1.3.8.7). Catalysed by acyl-CoA oxidase: 119981020, 119982355, 119986484, 119995287, 119995707, 120013752; acyl-CoA dehydrogenase: 120000006, 120013461.
Step 14: trans-Dec-2-enoyl-CoA <=> (S)-Hydroxydecanoyl-CoA. (S)-Hydroxydecanoyl-CoA <=> trans-Dec-2-enoyl-CoA + H2O (R04744, EC 4.2.1.17). Catalysed by enoyl-CoA hydratase: 120014062; enoyl-CoA hydratase/3-hydroxyacyl-CoA dehydrogenase: 119996085, 120000391, 120005871.
Step 15: (S)-Hydroxydecanoyl-CoA <=> 3-Oxodecanoyl-CoA. (S)-Hydroxydecanoyl-CoA + NAD+ <=> 3-Oxodecanoyl-CoA + NADH + H+ (R04743, EC 1.1.1.211, 1.1.1.35). Catalysed by enoyl-CoA hydratase/3-hydroxyacyl-CoA dehydrogenase: 119996085, 120000391, 120005871.
Step 16: 3-Oxodecanoyl-CoA <=> Octanoyl-CoA + Acetyl-CoA. Reaction R03778. No gene is listed for this step.
Step 17: Octanoyl-CoA <=> trans-Oct-2-enoyl-CoA. Octanoyl-CoA + FAD <=> trans-Oct-2-enoyl-CoA + FADH2 (R03777, EC 1.3.3.6, 1.3.8.7). Catalysed by acyl-CoA oxidase: 119981020, 119982355, 119986484, 119995287, 119995707, 120013752; acyl-CoA dehydrogenase: 120000006, 120013461.
Step 18: trans-Oct-2-enoyl-CoA <=> (S)-3-Hydroxyoctanoyl-CoA. (S)-3-Hydroxyoctanoyl-CoA <=> trans-Oct-2-enoyl-CoA + H2O (R04746, EC 4.2.1.17). Catalysed by enoyl-CoA hydratase: 120014062; enoyl-CoA hydratase/3-hydroxyacyl-CoA dehydrogenase: 119996085, 120000391, 120005871.
Step 19: (S)-3-Hydroxyoctanoyl-CoA <=> 3-Oxooctanoyl-CoA. (S)-3-Hydroxyoctanoyl-CoA + NAD+ <=> 3-Oxooctanoyl-CoA + NADH + H+ (R04745, EC 1.1.1.211, 1.1.1.35). Catalysed by enoyl-CoA hydratase/3-hydroxyacyl-CoA dehydrogenase: 119996085, 120000391, 120005871.
Step 20: 3-Oxooctanoyl-CoA <=> Hexanoyl-CoA + Acetyl-CoA. Reaction R04747. No gene is listed for this step.
Step 21: Hexanoyl-CoA <=> trans-Hex-2-enoyl-CoA. Hexanoyl-CoA + FAD <=> trans-Hex-2-enoyl-CoA + FADH2 (R04751, EC 1.3.3.6, 1.3.8.7). Catalysed by acyl-CoA oxidase: 119981020, 119982355, 119986484, 119995287, 119995707, 120013752; acyl-CoA dehydrogenase: 120000006, 120013461.
Step 22: trans-Hex-2-enoyl-CoA <=> (S)-Hydroxyhexanoyl-CoA. (S)-Hydroxyhexanoyl-CoA <=> trans-Hex-2-enoyl-CoA + H2O (R04749, EC 4.2.1.17). Catalysed by enoyl-CoA hydratase: 120014062; enoyl-CoA hydratase/3-hydroxyacyl-CoA dehydrogenase: 119996085, 120000391, 120005871.
Step 23: (S)-Hydroxyhexanoyl-CoA <=> 3-Oxohexanoyl-CoA. (S)-Hydroxyhexanoyl-CoA + NAD+ <=> 3-Oxohexanoyl-CoA + NADH + H+ (R04748, EC 1.1.1.211, 1.1.1.35). Catalysed by enoyl-CoA hydratase/3-hydroxyacyl-CoA dehydrogenase: 119996085, 120000391, 120005871.
Step 24: 3-Oxohexanoyl-CoA <=> Butanoyl-CoA + Acetyl-CoA. Acetyl-CoA + Butanoyl-CoA <=> CoA + 3-Oxohexanoyl-CoA (R01177, EC 2.3.1.9). Catalysed by acetyl-CoA C-acetyltransferase: 119991624, 120006424, 120006968.
Step 25: Butanoyl-CoA <=> Crotonoyl-CoA. Butanoyl-CoA + FAD <=> FADH2 + Crotonoyl-CoA (R01175, EC 1.3.3.6, 1.3.8.7). Catalysed by acyl-CoA oxidase: 119981020, 119982355, 119986484, 119995287, 119995707, 120013752; acyl-CoA dehydrogenase: 120000006, 120013461.
Step 26: Crotonoyl-CoA <=> (S)-3-Hydroxybutanoyl-CoA. (S)-3-Hydroxybutanoyl-CoA <=> Crotonoyl-CoA + H2O (R03026, EC 4.2.1.17). Catalysed by enoyl-CoA hydratase: 120014062; enoyl-CoA hydratase/3-hydroxyacyl-CoA dehydrogenase: 119996085, 120000391, 120005871.
Step 27: (S)-3-Hydroxybutanoyl-CoA <=> Acetoacetyl-CoA. (S)-3-Hydroxybutanoyl-CoA + NAD+ <=> Acetoacetyl-CoA + NADH + H+ (R01975, EC 1.1.1.35). Catalysed by enoyl-CoA hydratase/3-hydroxyacyl-CoA dehydrogenase: 119996085, 120000391, 120005871.
Step 28: Acetoacetyl-CoA <=> Acetyl-CoA. 2 Acetyl-CoA <=> CoA + Acetoacetyl-CoA (R00238, EC 2.3.1.9). Catalysed by acetyl-CoA C-acetyltransferase: 119991624, 120006424, 120006968.

Phytosterol biosynthesis, squalene 2,3-epoxide => campesterol/sitosterol (module M00917, complete in this genome):
Step 1: (S)-2,3-Epoxysqualene <=> Cycloartenol (R03200, EC 5.4.99.8). Catalysed by cycloartenol synthase: 119990993, 119993804, 119997366, 120004801, 120013217.
Step 2: Cycloartenol <=> 24-Methylidenecycloartanol. Cycloartenol + S-Adenosyl-L-methionine <=> 24-Methylidenecycloartanol + S-Adenosyl-L-homocysteine (R07481, EC 2.1.1.41). Catalysed by sterol 24-C-methyltransferase: 120011980, 120014669.
Step 3: 24-Methylidenecycloartanol <=> 3beta-Hydroxy-4beta,14alpha-dimethyl-9beta,19-cyclo-5alpha-ergost-24(24(1))-en-4alpha-carboxylate. 24-Methylidenecycloartanol + 6 Ferrocytochrome b5 + 3 Oxygen + 6 H+ <=> 3beta-Hydroxy-4beta,14alpha-dimethyl-9beta,19-cyclo-5alpha-ergost-24(24(1))-en-4alpha-carboxylate + 6 Ferricytochrome b5 + 4 H2O (R12377, EC 1.14.18.10). Catalysed by plant 4,4-dimethylsterol C-4alpha-methyl-monooxygenase: 119980425, 120016721.
Step 4: 3beta-Hydroxy-4beta,14alpha-dimethyl-9beta,19-cyclo-5alpha-ergost-24(24(1))-en-4alpha-carboxylate <=> Cycloeucalenone. 3beta-Hydroxy-4beta,14alpha-dimethyl-9beta,19-cyclo-5alpha-ergost-24(24(1))-en-4alpha-carboxylate + NAD+ <=> Cycloeucalenone + NADH + CO2 + H+ (R12371, EC 1.1.1.418). Catalysed by plant 3beta-hydroxysteroid-4alpha-carboxylate 3-dehydrogenase: 119988085, 119997351.
Step 5: Cycloeucalenone <=> Cycloeucalenol. Reaction R12399. No gene is listed for this step.
Step 6: Cycloeucalenol <=> Obtusifoliol (R03775, EC 5.5.1.9). Catalysed by cycloeucalenol cycloisomerase: 119985894, 120003718.
Step 7: Obtusifoliol <=> 4alpha-Methyl-5alpha-ergosta-8,14,24(28)-trien-3beta-ol. Obtusifoliol + 3 [Reduced NADPH---hemoprotein reductase] + 3 Oxygen <=> 4alpha-Methyl-5alpha-ergosta-8,14,24(28)-trien-3beta-ol + Formate + 3 [Oxidized NADPH---hemoprotein reductase] + 4 H2O (R05731, EC 1.14.14.154). Catalysed by sterol 14alpha-demethylase: 120000140, 120007798.
Step 8: 4alpha-Methyl-5alpha-ergosta-8,14,24(28)-trien-3beta-ol <=> 4alpha-Methylfecosterol. 4alpha-Methyl-5alpha-ergosta-8,14,24(28)-trien-3beta-ol + NADPH + H+ <=> 4alpha-Methylfecosterol + NADP+ (R07483, EC 1.3.1.70). Catalysed by Delta14-sterol reductase: 119998471, 120011675.
Step 9: 4alpha-Methylfecosterol <=> 24-Methylenelophenol (R07484, EC 5.3.3.5). Catalysed by cholestenol Delta-isomerase: 120007031.
Step 10: 24-Methylenelophenol <=> 24-Ethylidenelophenol. S-Adenosyl-L-methionine + 24-Methylenelophenol <=> S-Adenosyl-L-homocysteine + 24-Ethylidenelophenol (R05776, EC 2.1.1.143). Catalysed by 24-methylenesterol C-methyltransferase: 120000900, 120009458, 120010247.
Step 11: 24-Ethylidenelophenol <=> 4alpha-Carboxy-stigmasta-7,24(24(1))-dien-3beta-ol. 24-Ethylidenelophenol + 6 Ferrocytochrome b5 + 3 Oxygen + 6 H+ <=> 4alpha-Carboxy-stigmasta-7,24(24(1))-dien-3beta-ol + 6 Ferricytochrome b5 + 4 H2O (R12379, EC 1.14.18.11). Catalysed by plant 4alpha-monomethylsterol monooxygenase: 119990517, 120015759.
Step 12: 4alpha-Carboxy-stigmasta-7,24(24(1))-dien-3beta-ol <=> Avenastenone. 4alpha-Carboxy-stigmasta-7,24(24(1))-dien-3beta-ol + NAD+ <=> Avenastenone + NADH + CO2 + H+ (R12376, EC 1.1.1.418). Catalysed by plant 3beta-hydroxysteroid-4alpha-carboxylate 3-dehydrogenase: 119988085, 119997351.
Step 13: Avenastenone <=> Delta7-Avenasterol. Reaction R12401. No gene is listed for this step.
Step 14: Delta7-Avenasterol <=> 5-Dehydroavenasterol. Delta7-Avenasterol + 2 Ferrocytochrome b5 + Oxygen + 2 H+ <=> 5-Dehydroavenasterol + 2 Ferricytochrome b5 + 2 H2O (R07486, EC 1.14.19.20). Catalysed by Delta7-sterol 5-desaturase: 119986440, 119998274.
Step 15: 5-Dehydroavenasterol <=> Isofucosterol (R07487, EC 1.3.1.21). Catalysed by 7-dehydrocholesterol reductase: 120010699.
Step 16: Isofucosterol <=> beta-Sitosterol. Isofucosterol + NADPH + H+ <=> beta-Sitosterol + NADP+ (R07488, EC 1.3.1.-). Catalysed by Delta24-sterol reductase: 119995076, 119998734.
Step 17: From the product of step 9: 24-Methylenelophenol <=> 3beta-Hydroxyergosta-7,24(24(1))-dien-4alpha-carboxylate. 24-Methylenelophenol + 6 Ferrocytochrome b5 + 3 Oxygen + 6 H+ <=> 3beta-Hydroxyergosta-7,24(24(1))-dien-4alpha-carboxylate + 6 Ferricytochrome b5 + 4 H2O (R12378, EC 1.14.18.11). Catalysed by plant 4alpha-monomethylsterol monooxygenase: 119990517, 120015759.
Step 18: 3beta-Hydroxyergosta-7,24(24(1))-dien-4alpha-carboxylate <=> Episterone. 3beta-Hydroxyergosta-7,24(24(1))-dien-4alpha-carboxylate + NAD+ <=> Episterone + NADH + CO2 + H+ (R12375, EC 1.1.1.418). Catalysed by plant 3beta-hydroxysteroid-4alpha-carboxylate 3-dehydrogenase: 119988085, 119997351.
Step 19: Episterone <=> Episterol. Reaction R12400. No gene is listed for this step.
Step 20: Episterol <=> 5-Dehydroepisterol. Episterol + 2 Ferrocytochrome b5 + Oxygen + 2 H+ <=> 5-Dehydroepisterol + 2 Ferricytochrome b5 + 2 H2O (R07491, EC 1.14.19.20). Catalysed by Delta7-sterol 5-desaturase: 119986440, 119998274.
Step 21: 5-Dehydroepisterol <=> 24-Methylenecholesterol (R07492, EC 1.3.1.21). Catalysed by 7-dehydrocholesterol reductase: 120010699.
Step 22: 24-Methylenecholesterol <=> Campesterol. 24-Methylenecholesterol + NADPH + H+ <=> Campesterol + NADP+ (R07493, EC 1.3.1.-). Catalysed by Delta24-sterol reductase: 119995076, 119998734.

N-glycan precursor biosynthesis (module M00055, complete in this genome):
Step 1: Dolichyl phosphate <=> N-Acetyl-D-glucosaminyldiphosphodolichol. UDP-N-acetyl-alpha-D-glucosamine + Dolichyl phosphate <=> UMP + N-Acetyl-D-glucosaminyldiphosphodolichol (R05969, EC 2.7.8.15). Catalysed by UDP-N-acetylglucosamine--dolichyl-phosphate N-acetylglucosaminephosphotransferase: 119987922, 119998364, 120013375.
Step 2: N-Acetyl-D-glucosaminyldiphosphodolichol <=> N,N'-Chitobiosyldiphosphodolichol. UDP-N-acetyl-D-glucosamine + N-Acetyl-D-glucosaminyldiphosphodolichol <=> UDP + N,N'-Chitobiosyldiphosphodolichol (R05970, EC 2.4.1.141). Catalysed by beta-1,4-N-acetylglucosaminyltransferase: 120013734, 120014233; beta-1,4-N-acetylglucosaminyltransferase: 119990484, 120015225.
Step 3: N,N'-Chitobiosyldiphosphodolichol <=> (GlcNAc)2 (Man)1 (PP-Dol)1. GDP-D-mannose + N,N'-Chitobiosyldiphosphodolichol <=> GDP + G00003 (R05972, EC 2.4.1.142). Catalysed by beta-1,4-mannosyltransferase: 119989996.
Step 4: (GlcNAc)2 (Man)1 (PP-Dol)1 <=> (GlcNAc)2 (Man)2 (PP-Dol)1. GDP-D-mannose + G00003 <=> GDP + G00004 (R05973, EC 2.4.1.132). Catalysed by alpha-1,3/alpha-1,6-mannosyltransferase: 119985079, 120005458.
Step 5: (GlcNAc)2 (Man)2 (PP-Dol)1 <=> (GlcNAc)2 (Man)3 (PP-Dol)1. GDP-D-mannose + G00004 <=> GDP + G00005 (R06238, EC 2.4.1.257). Catalysed by alpha-1,3/alpha-1,6-mannosyltransferase: 119985079, 120005458.
Step 6: (GlcNAc)2 (Man)3 (PP-Dol)1 <=> (GlcNAc)2 (Man)4 (PP-Dol)1. G00005 + GDP-D-mannose <=> G10526 + GDP (R06127, EC 2.4.1.131). Catalysed by alpha-1,2-mannosyltransferase: 120011791, 120014842.
Step 7: (GlcNAc)2 (Man)4 (PP-Dol)1 <=> (GlcNAc)2 (Man)5 (PP-Dol)1. G10526 + GDP-D-mannose <=> G00006 + GDP (R06128, EC 2.4.1.131). Catalysed by alpha-1,2-mannosyltransferase: 120011791, 120014842.
Step 8: (GlcNAc)2 (Man)5 (PP-Dol)1 <=> (GlcNAc)2 (Man)6 (PP-Dol)1. Dolichyl phosphate D-mannose + G00006 <=> Dolichyl phosphate + G10595 (R06258, EC 2.4.1.258). Catalysed by alpha-1,3-mannosyltransferase: 119983571.
Step 9: (GlcNAc)2 (Man)6 (PP-Dol)1 <=> (GlcNAc)2 (Man)7 (PP-Dol)1. Dolichyl phosphate D-mannose + G10595 <=> Dolichyl phosphate + G10596 (R06259, EC 2.4.1.259). Catalysed by alpha-1,2-mannosyltransferase: 119985036, 119988178.
Step 10: (GlcNAc)2 (Man)7 (PP-Dol)1 <=> (GlcNAc)2 (Man)8 (PP-Dol)1. Dolichyl phosphate D-mannose + G10596 <=> Dolichyl phosphate + G10597 (R06260, EC 2.4.1.260). Catalysed by alpha-1,6-mannosyltransferase: 119984708.
Step 11: (GlcNAc)2 (Man)8 (PP-Dol)1 <=> (GlcNAc)2 (Man)9 (PP-Dol)1. Dolichyl phosphate D-mannose + G10597 <=> Dolichyl phosphate + G00007 (R06261, EC 2.4.1.261). Catalysed by alpha-1,2-mannosyltransferase: 119985036, 119988178.
Step 12: From the substrate of step 1: Dolichyl phosphate <=> Dolichyl beta-D-glucosyl phosphate. UDP-glucose + Dolichyl phosphate <=> UDP + Dolichyl beta-D-glucosyl phosphate (R01005, EC 2.4.1.117). Catalysed by dolichyl-phosphate beta-glucosyltransferase: 119980419.
Step 13: Dolichyl beta-D-glucosyl phosphate + (GlcNAc)2 (Man)9 (PP-Dol)1 <=> (Glc)1 (GlcNAc)2 (Man)9 (PP-Dol)1. Dolichyl D-glucosyl phosphate + G00007 <=> Dolichyl phosphate + G10598 (R06262, EC 2.4.1.267). Catalysed by alpha-1,3-glucosyltransferase: 119995387, 119998810.
Step 14: (Glc)1 (GlcNAc)2 (Man)9 (PP-Dol)1 <=> (Glc)2 (GlcNAc)2 (Man)9 (PP-Dol)1. Dolichyl D-glucosyl phosphate + G10598 <=> Dolichyl phosphate + G10599 (R06263, EC 2.4.1.265). Catalysed by alpha-1,3-glucosyltransferase: 119982497.
Step 15: (Glc)2 (GlcNAc)2 (Man)9 (PP-Dol)1 <=> (Glc)3 (GlcNAc)2 (Man)9 (PP-Dol)1. Dolichyl D-glucosyl phosphate + G10599 <=> Dolichyl phosphate + G00008 (R06264, EC 2.4.1.256). Catalysed by alpha-1,2-glucosyltransferase: 119988813.

Jasmonic acid biosynthesis (module M00113, complete in this genome):
Step 1: (9Z,12Z,15Z)-Octadecatrienoic acid <=> 13(S)-HPOT. (9Z,12Z,15Z)-Octadecatrienoic acid + Oxygen <=> 13(S)-HPOT (R07869, EC 1.13.11.12). Catalysed by lipoxygenase: 119996826, 120000534.
Step 2: 13(S)-HPOT <=> (9Z,15Z)-(13S)-12,13-Epoxyoctadeca-9,11,15-trienoic acid. 13(S)-HPOT <=> (9Z,15Z)-(13S)-12,13-Epoxyoctadeca-9,11,15-trienoic acid + H2O (R07863, EC 4.2.1.92). Catalysed by hydroperoxide dehydratase: 119999275, 120010130, 120010241.
Step 3: (9Z,15Z)-(13S)-12,13-Epoxyoctadeca-9,11,15-trienoic acid <=> (9S,13S,15Z)-12-Oxophyto-10,15-dienoate (R03402, EC 5.3.99.6). Catalysed by allene oxide cyclase: 120016275.
Step 4: (9S,13S,15Z)-12-Oxophyto-10,15-dienoate <=> (9S,13S,15Z)-12-Oxo-10,11-dihydrophyto-15-enoate. Reaction R03401. No gene is listed for this step.
Step 5: (9S,13S,15Z)-12-Oxo-10,11-dihydrophyto-15-enoate <=> OPC8-CoA. Reaction R07887. No gene is listed for this step.
Step 6: OPC8-CoA <=> trans-2-Enoyl-OPC8-CoA. OPC8-CoA + FAD <=> trans-2-Enoyl-OPC8-CoA + FADH2 (R07888, EC 1.3.3.6). Catalysed by acyl-CoA oxidase: 119981020, 119982355, 119986484, 119995287, 119995707, 120013752.
Step 7: trans-2-Enoyl-OPC8-CoA => 3-Oxo-OPC8-CoA. 3-Hydroxy-OPC8-CoA <=> trans-2-Enoyl-OPC8-CoA + H2O (R07889, EC 4.2.1.17). Catalysed by enoyl-CoA hydratase/3-hydroxyacyl-CoA dehydrogenase: 119996085, 120000391, 120005871. Alternatively: 3-Hydroxy-OPC8-CoA + NAD+ <=> 3-Oxo-OPC8-CoA + NADH + H+ (R07890, EC 1.1.1.211, 1.1.1.35). Catalysed by enoyl-CoA hydratase/3-hydroxyacyl-CoA dehydrogenase: 119996085, 120000391, 120005871.
Step 8: 3-Oxo-OPC8-CoA <=> OPC6-CoA. Reaction R07891. No gene is listed for this step.
Step 9: OPC6-CoA <=> trans-2-Enoyl-OPC6-CoA. OPC6-CoA + FAD <=> trans-2-Enoyl-OPC6-CoA + FADH2 (R07892, EC 1.3.3.6). Catalysed by acyl-CoA oxidase: 119981020, 119982355, 119986484, 119995287, 119995707, 120013752.
Step 10: trans-2-Enoyl-OPC6-CoA => 3-Oxo-OPC6-CoA. 3-Hydroxy-OPC6-CoA <=> trans-2-Enoyl-OPC6-CoA + H2O (R07893, EC 4.2.1.17). Catalysed by enoyl-CoA hydratase/3-hydroxyacyl-CoA dehydrogenase: 119996085, 120000391, 120005871. Alternatively: 3-Hydroxy-OPC6-CoA + NAD+ <=> 3-Oxo-OPC6-CoA + NADH + H+ (R07894, EC 1.1.1.211, 1.1.1.35). Catalysed by enoyl-CoA hydratase/3-hydroxyacyl-CoA dehydrogenase: 119996085, 120000391, 120005871.
Step 11: 3-Oxo-OPC6-CoA <=> OPC4-CoA. Reaction R07895. No gene is listed for this step.
Step 12: OPC4-CoA <=> trans-2-Enoyl-OPC4-CoA. OPC4-CoA + FAD <=> trans-2-Enoyl-OPC4-CoA + FADH2 (R07896, EC 1.3.3.6). Catalysed by acyl-CoA oxidase: 119981020, 119982355, 119986484, 119995287, 119995707, 120013752.
Step 13: trans-2-Enoyl-OPC4-CoA => 3-Oxo-OPC4-CoA. 3-Hydroxy-OPC4-CoA <=> trans-2-Enoyl-OPC4-CoA + H2O (R07897, EC 4.2.1.17). Catalysed by enoyl-CoA hydratase/3-hydroxyacyl-CoA dehydrogenase: 119996085, 120000391, 120005871. Alternatively: 3-Hydroxy-OPC4-CoA + NAD+ <=> 3-Oxo-OPC4-CoA + NADH + H+ (R07898, EC 1.1.1.211, 1.1.1.35). Catalysed by enoyl-CoA hydratase/3-hydroxyacyl-CoA dehydrogenase: 119996085, 120000391, 120005871.
Step 14: 3-Oxo-OPC4-CoA <=> (+)-7-Isojasmonic acid CoA. Reaction R07899. No gene is listed for this step.
Step 15: (+)-7-Isojasmonic acid CoA <=> (+)-7-Isojasmonic acid. Reaction R07902. No gene is listed for this step.

Lycopene biosynthesis, geranylgeranyl-PP => lycopene (module M00097, complete in this genome):
Step 1: Geranylgeranyl diphosphate <=> Prephytoene diphosphate. 2 Geranylgeranyl diphosphate <=> Diphosphate + Prephytoene diphosphate (R02065, EC 2.5.1.32). Catalysed by 15-cis-phytoene synthase: 119982279, 119987222, 119993475, 120012459, 120012931.
Step 2: Prephytoene diphosphate <=> 15-cis-Phytoene. Prephytoene diphosphate <=> Diphosphate + 15-cis-Phytoene (R04218, EC 2.5.1.32). Catalysed by 15-cis-phytoene synthase: 119982279, 119987222, 119993475, 120012459, 120012931.
Step 3: 15-cis-Phytoene <=> 15,9'-dicis-Phytofluene. 15-cis-Phytoene + Plastoquinone <=> 15,9'-dicis-Phytofluene + Plastoquinol (R09653, EC 1.3.5.5). Catalysed by 15-cis-phytoene desaturase: 119987623, 120005757.
Step 4: 15,9'-dicis-Phytofluene <=> 9,15,9'-tricis-zeta-Carotene. 15,9'-dicis-Phytofluene + Plastoquinone <=> 9,15,9'-tricis-zeta-Carotene + Plastoquinol (R09654, EC 1.3.5.5). Catalysed by 15-cis-phytoene desaturase: 119987623, 120005757.
Step 5: 9,15,9'-tricis-zeta-Carotene <=> 9,9'-dicis-zeta-Carotene (R09655, EC 5.2.1.12). Catalysed by zeta-carotene isomerase: 120014460.
Step 6: 9,9'-dicis-zeta-Carotene <=> 7,9,9'-tricis-Neurosporene. 9,9'-dicis-zeta-Carotene + Quinone <=> 7,9,9'-tricis-Neurosporene + Hydroquinone (R09656, EC 1.3.5.6). Catalysed by zeta-carotene desaturase: 120009935.
Step 7: 7,9,9'-tricis-Neurosporene <=> 7,9,7',9'-tetracis-Lycopene. 7,9,9'-tricis-Neurosporene + Quinone <=> 7,9,7',9'-tetracis-Lycopene + Hydroquinone (R09658, EC 1.3.5.6). Catalysed by zeta-carotene desaturase: 120009935.
Step 8: 7,9,7',9'-tetracis-Lycopene <=> Lycopene (R07512, EC 5.2.1.13). Catalysed by prolycopene isomerase: 120012866.
Step 9: From the product of step 2: 15-cis-Phytoene <=> all-trans-Phytofluene. Reaction R09692. No gene is listed for this step.
Step 10: all-trans-Phytofluene <=> all-trans-zeta-Carotene. all-trans-Phytofluene + Acceptor <=> all-trans-zeta-Carotene + Reduced acceptor (R04787, EC 1.3.5.5). Catalysed by 15-cis-phytoene desaturase: 119987623, 120005757.
Step 11: all-trans-zeta-Carotene <=> all-trans-Neurosporene. all-trans-zeta-Carotene + Reduced acceptor + Oxygen <=> all-trans-Neurosporene + 2 H2O + Acceptor (R04798, EC 1.3.5.6). Catalysed by zeta-carotene desaturase: 120009935.
Step 12: all-trans-Neurosporene <=> Lycopene. all-trans-Neurosporene + Reduced acceptor + Oxygen <=> Lycopene + Acceptor + 2 H2O (R04800, EC 1.3.5.6). Catalysed by zeta-carotene desaturase: 120009935.

De novo purine biosynthesis, PRPP + glutamine => IMP (module M00048, complete in this genome):
Step 1: 5-Phospho-alpha-D-ribose 1-diphosphate + L-Glutamine <=> 5-Phosphoribosylamine. 5-Phosphoribosylamine + Diphosphate + L-Glutamate <=> L-Glutamine + 5-Phospho-alpha-D-ribose 1-diphosphate + H2O (R01072, EC 2.4.2.14). Catalysed by amidophosphoribosyltransferase: 119991696, 120001338, 120002130.
